Ether lipid metabolism in Klebsiella michiganensis
Subsystem of 1134687.230 (emmamglass/ProbioticsAndWomensHealth), a genome-scale metabolic model of Klebsiella michiganensis. It holds 3 reactions and 4 genes.
The model file names no subsystems; reactions are grouped by the subsystem or pathway that their identifiers have in BiGG, VMH, KEGG or MetaCyc, so a group may be only a fragment of its pathway.
The model names genes by KEGG entries, such as nba:CUN60_01915. These are probably homologs, not this organism's own genes.

1. R07385 (rxn33140_c), EC 3.1.4.4
   Plasmenylethanolamine + H2O <=> 2-Acyl-1-(1-alkenyl)-sn-glycero-3-phosphate + H+ + Aminoethanol  (cytosol)
   Genes: nba:CUN60_01915 or bph:Bphy_5412 or xtn:FD63_09840

2. Plasmanylcholine 2-acylhydrolase (rxn07264_c), EC 3.1.1.4
   1-Radyl-2-acyl-sn-glycero-3-phosphocholine + H2O <=> 1-Alkyl-sn-glycero-3-phosphocholine + Carboxylic acid + H+  (cytosol)
   Genes: kox:KOX_07705

3. Plasmenylethanolamine 2-acylhydrolase (rxn07256_c), EC 3.1.1.4
   H2O + Plasmenylethanolamine <=> 1-Alkenylglycerophosphoethanolamine + Carboxylic acid + H+  (cytosol)
   Genes: kox:KOX_07705

Genes: nba:CUN60_01915, bph:Bphy_5412, xtn:FD63_09840, kox:KOX_07705